# RNA degradation - Riemerella anatipestifer RA-GD
KEGG pathway rar03018
Organism: Riemerella anatipestifer RA-GD (Prokaryotes > Bacteria > Bacteroidota > Riemerella)
Genes are placed on KEGG's reference pathway by orthology. The organism may not use every step.
Class: Genetic Information Processing > Folding, sorting and degradation

## Genes
* RIA_1365: Enolase [K01689; EC 4.2.1.11]
* RIA_1627: Polyribonucleotide nucleotidyltransferase (polynucleotide phosphorylase) [K00962; EC 2.7.7.8]
* RIA_1881: Superfamily II DNA and RNA helicase [K11927; EC 5.6.2.7]
* RIA_1821: Superfamily II DNA and RNA helicase [K11927; EC 5.6.2.7]
* RIA_1057: Exoribonuclease R [K12573; EC 3.1.13.1]
* RIA_0040: Superfamily II DNA helicase [K03654; EC 5.6.2.4]
* RIA_1624: Superfamily II DNA helicase [K03654; EC 5.6.2.4]
* RIA_0731: Transcription termination factor [K03628]
* RIA_2069: Predicted HD superfamily hydrolase [K18682; EC 3.1.-.-]
* RIA_1658: 6-phosphofructokinase [K00850; EC 2.7.1.11]
* RIA_1810: Molecular chaperone [K04043]
* groEL (RIA_1905): GroEL [K04077; EC 5.6.1.7]
* RIA_1699: Polyphosphate kinase [K00937; EC 2.7.4.1]
* RIA_1794: Polyphosphate kinase 2 [K22468; EC 2.7.4.34]
* RIA_1793: Polyphosphate kinase 2 [K22468; EC 2.7.4.34]
* RIA_0373: tRNA nucleotidyltransferase/poly(A) polymerase [K00970; EC 2.7.7.19]
